GCA_000011065.1 (dienerlab/2026_strain_course): CMP phosphorylation
Organism: an organism or community that the file does not name
15 reactions and 3 genes.

reaction | equation | compartment | EC | gene rule | PMID
ATP:2'-deoxy-5-hydroxymethylcytidine-5'-diphosphate phosphotransferase | ATP + 2'-Deoxy-5-hydroxymethylcytidine-5'-diphosphate <-> ADP + 2'-Deoxy-5-hydroxymethylcytidine-5'-triphosphate | cytosol | 2.7.4.6 | AE015928_1_4028 | -
ATP:UDP phosphotransferase | ATP + UDP <-> ADP + UTP | cytosol | 2.7.4.6 | AE015928_1_4028 | -
ATP:UMP phosphotransferase | H+ + ATP + UMP <-> ADP + UDP | cytosol | 2.7.4.22, 2.7.4.14 | AE015928_1_2116 or AE015928_1_2301 | -
ATP:GDP phosphotransferase | ATP + GDP <-> ADP + GTP | cytosol | 2.7.4.6 | AE015928_1_4028 | -
ATP:nucleoside-diphosphate phosphotransferase | ATP + NDP <-> ADP + NTP | cytosol | 2.7.4.6 | AE015928_1_4028 | -
ATP:CMP phosphotransferase | H+ + ATP + CMP -> ADP + CDP | cytosol | 2.7.4.22, 2.7.4.14 | AE015928_1_2116 or AE015928_1_2301 | -
ATP:CDP phosphotransferase | ATP + CDP <-> ADP + CTP | cytosol | 2.7.4.6 | AE015928_1_4028 | -
ATP:IDP phosphotransferase | ATP + IDP <-> ADP + ITP | cytosol | 2.7.4.6 | AE015928_1_4028 | -
ATP:dADP phosphotransferase | ATP + dADP <-> ADP + dATP | cytosol | 2.7.4.6 | AE015928_1_4028 | -
ATP:dCMP phosphotransferase | H+ + ATP + dCMP <-> ADP + dCDP | cytosol | 2.7.4.22, 2.7.4.14 | AE015928_1_2116 or AE015928_1_2301 | -
ATP:dCDP phosphotransferase | ATP + dCDP <-> ADP + dCTP | cytosol | 2.7.4.6 | AE015928_1_4028 | -
ATP:dGDP phosphotransferase | ATP + dGDP <-> ADP + dGTP | cytosol | 2.7.4.6 | AE015928_1_4028 | -
ATP:dTDP phosphotransferase | ATP + dTDP <-> ADP + TTP | cytosol | 2.7.4.6 | AE015928_1_4028 | -
ATP:dUDP phosphotransferase | ATP + dUDP <-> ADP + dUTP | cytosol | 2.7.4.6 | AE015928_1_4028 | -
ATP:dIDP phosphotransferase | ATP + dIDP <-> ADP + dITP | cytosol | 2.7.4.6 | AE015928_1_4028 | -